1945966.0 (lanl/friendlyNets): Sulfur metabolism
Organism: Akkermansia sp. UBA7090
3 reactions and 1 gene.
The model file names no subsystems; reactions are grouped by the subsystem or pathway that their identifiers have in BiGG, VMH, KEGG or MetaCyc, so a group may be only a fragment of its pathway.

1. adenosine 3',5'-bisphosphate,sulfite:oxidized-thioredoxin oxidoreductase (3'-phosphoadenosine-5'-phosphosulfate -forming) (rxn05239_c0), EC 1.8.4.8
   3-phosphoadenylylsulfate + trdrd → Adenosine 3-5-bisphosphate + H+ + Sulfite + trdox  (cytosol)
   Genes: WP_067572089.1

2. hydrogen-sulfide:flavocytochrome c oxidoreductase (rxn16341_c0), EC 1.8.2.3
   2 Cytochrome c3+ + H2S → H+ + S + 2 Cytochrome c2+  (cytosol)

3. rxn40040_c0
   5 H2O + 8 Cytochrome c3+ + H2S2O3 → 2 Sulfate + 11 H+ + 8 Cytochrome c2+  (cytosol)